1946696.0 (lanl/friendlyNets): Ascorbate and aldarate metabolism
Organism: Lachnoclostridium sp. UBA6475
6 reactions and 5 genes.
The model file names no subsystems; reactions are grouped by the subsystem or pathway that their identifiers have in BiGG, VMH, KEGG or MetaCyc, so a group may be only a fragment of its pathway.

1. galactarate hydro-lyase (5-dehydro-4-deoxy-D-glucarate-forming) (rxn03887_c0), EC 4.2.1.42
   D-Mucic acid => 5-Dehydro-4-deoxy-D-glucarate + H2O  (cytosol)
   Genes: WP_065547176.1

2. 5-Dehydro-4-deoxy-D-glucarate tartronate-semialdehyde-lyase (rxn01990_c0), EC 4.1.2.20
   5-Dehydro-4-deoxy-D-glucarate <=> Pyruvate + Tartronate semialdehyde  (cytosol)
   Genes: WP_236945952.1

3. rxn02346 (rxn02346_c0), EC 4.1.2.20
   Pyruvate + Tartronate semialdehyde <=> 2-Dehydro-3-deoxy-D-glucarate  (cytosol)
   Genes: WP_236945952.1

4. D-glucarate hydro-lyase (rxn07845_c0), EC 4.2.1.40
   D-Glucarate => 2-Dehydro-3-deoxy-D-glucarate + H2O  (cytosol)
   Genes: WP_065547175.1 or WP_065547180.1

5. L-ascorbate 6-phosphate lactonase (rxn07492_c0), EC 3.1.1.-
   L-Ascorbate 6-phosphate + H2O => 3-keto-L-gulonate-6-phosphate  (cytosol)
   Genes: WP_065550955.1

6. D-Glucarate hydro-lyase (rxn01989_c0), EC 4.2.1.40
   D-Glucarate => H2O + 5-Dehydro-4-deoxy-D-glucarate  (cytosol)
   Genes: WP_065547175.1 or WP_065547180.1

Genes: WP_065547176.1, WP_065547175.1, WP_065547180.1, WP_065550955.1, WP_236945952.1